One subsystem of OptFlux repository model iCG230, a genome-scale metabolic model of an organism that the file does not name: 1 reaction.

1. h2s transport (diffusion)
   Hydrogen sulfide_H2S [cytosol] ⇌ Hydrogen sulfide_H2S [extraorganism]

Subsystem: Transport